Lysine degradation in an organism or community that the file does not name
Subsystem of Model Exported from COBRA Toolbox (emilpaulitz/PCM), a genome-scale metabolic model of an organism or community that the file does not name. It holds 3 reactions and 19 genes.

1. enzyme N6-(dihydrolipoyl)lysine:NAD+ oxidoreductase, EC 1.8.1.4
   NAD+ + Enzyme N6-(dihydrolipoyl)lysine <-> NADH + H+, proton + Enzyme N6-(lipoyl)lysine  (chloroplast)
   Genes: (lcl_JACEGQ020000004.1_prot_KAH8512192.1_2367 or lcl_JACEGQ020000004.1_prot_KAH8512275.1_2450 or lcl_JACEGQ020000011.1_prot_KAH8493337.1_87) and lcl_JACEGQ020000008.1_prot_KAH8501003.1_1423 and At2g35370 and (lcl_JACEGQ020000006.1_prot_KAH8504505.1_570 or lcl_JACEGQ020000006.1_prot_KAH8504506.1_571 or lcl_JACEGQ020000006.1_prot_KAH8504507.1_572)

2. acetyl-CoA:acetyl-CoA C-acetyltransferase, EC 2.3.1.16, 2.3.1.9
   2 [FA0705] CoA 2:0 [Acetyl coenzyme A] + 4 H+, proton <-> CoA + Acetoacetyl-CoA  (chloroplast)
   Genes: lcl_JACEGQ020000006.1_prot_KAH8506998.1_3063 or lcl_JACEGQ020000006.1_prot_KAH8506999.1_3065 or lcl_JACEGQ020000006.1_prot_KAH8507002.1_3070 or lcl_JACEGQ020000006.1_prot_KAH8507003.1_3071 or lcl_JACEGQ020000006.1_prot_KAH8507004.1_3067 or lcl_JACEGQ020000006.1_prot_KAH8507005.1_3068 or lcl_JACEGQ020000006.1_prot_KAH8507006.1_3069
   Note: Evidence and GPR from Uniprot or BRENDA

3. 4-trimethylammoniobutanal:NAD+ 1-oxidoreductase;, EC 1.2.1.3, 1.2.1.47
   H2O, water + NAD+ + 4-Trimethylammoniobutanal -> NADH + H+, proton + 4-Trimethylammoniobutanoate  (chloroplast)
   Genes: H0E87_000373 or H0E87_010020 or lcl_JACEGQ020000012.1_prot_KAH8493113.1_780 or lcl_JACEGQ020000015.1_prot_KAH8487025.1_835
   Note: Imported from aragem model, gpr from Uniprot

Genes: lcl_JACEGQ020000004.1_prot_KAH8512192.1_2367, lcl_JACEGQ020000004.1_prot_KAH8512275.1_2450, lcl_JACEGQ020000011.1_prot_KAH8493337.1_87, lcl_JACEGQ020000008.1_prot_KAH8501003.1_1423, At2g35370, lcl_JACEGQ020000006.1_prot_KAH8504505.1_570, lcl_JACEGQ020000006.1_prot_KAH8504506.1_571, lcl_JACEGQ020000006.1_prot_KAH8504507.1_572, H0E87_000373, H0E87_010020, lcl_JACEGQ020000012.1_prot_KAH8493113.1_780, lcl_JACEGQ020000015.1_prot_KAH8487025.1_835, lcl_JACEGQ020000006.1_prot_KAH8506998.1_3063, lcl_JACEGQ020000006.1_prot_KAH8506999.1_3065, lcl_JACEGQ020000006.1_prot_KAH8507002.1_3070, lcl_JACEGQ020000006.1_prot_KAH8507003.1_3071, lcl_JACEGQ020000006.1_prot_KAH8507004.1_3067, lcl_JACEGQ020000006.1_prot_KAH8507005.1_3068, lcl_JACEGQ020000006.1_prot_KAH8507006.1_3069